One subsystem of PlantCoreMetabolism v1.3.0 (Toepfer-Lab/Metabolic_Plasticity_C4), a genome-scale metabolic model of an organism or community that the file does not name: 6 reactions.

1. ARGINASE-RXN:Arginase, EC 3.5.3.1
   L-Arginine + H2O → L-ORNITHINE + Urea  (mitochondrion)

2. ORNITHINE-GLU-AMINOTRANSFORASE-RXN:Ornithine--oxo-acid aminotransferase, EC 2.6.1.13
   2-KETOGLUTARATE + L-ORNITHINE ⇌ L GLUTAMATE GAMMA SEMIALDEHYDE + L-Glutamate  (mitochondrion)

3. SPONTPRO-RXN:NIL
   L GLUTAMATE GAMMA SEMIALDEHYDE ⇌ H+ + L-DELTA-PYRROLINE_5-CARBOXYLATE + H2O  (mitochondrion)

4. SPONTPRO-RXN:NIL
   L-GLUTAMATE-GAMMA-SEMIALDEHYDE_c ⇌ L-DELTA1-PYRROLINE-5-CARBOXYLATE_c + H2O  (cytoplasm)

5. PYRROLINECARBREDUCT-RXN:Pyrroline-5-carboxylate reductase, EC 1.5.1.2
   H+ + NADH + L-DELTA1-PYRROLINE-5-CARBOXYLATE_c → NAD + L-Proline  (cytoplasm)

6. PYRROLINECARBREDUCT-RXN:Pyrroline-5-carboxylate reductase, EC 1.5.1.2
   H+ + NADPH + L-DELTA1-PYRROLINE-5-CARBOXYLATE_c → NADP + L-Proline  (cytoplasm)

Subsystem: argininedegradationVI(arginase2pathway)